D-Glutamine and D-glutamate metabolism in Brucella melitensis (strain M5-90)
Subsystem of Path2Models BMID000000140555, a genome-scale metabolic model of Brucella melitensis (strain M5-90). It holds 7 reactions and 14 genes.
The model assigns no subsystems; reactions are grouped by the KEGG pathway of their KEGG reaction, so a group may be only a fragment of its pathway. Arrows are two-way because the pipeline did not curate directions.

- H2O + L-glutamine zwitterion ⇌ NH4(+) + L-glutamate in the intracellular. L-Glutamine amidohydrolase (EC 1.4.1.13, 1.4.7.1, 3.5.1.2, 3.5.1.38, 4.3.3.6, 6.3.5.4, 6.3.5.5), encoded by BM590_B0329 or BM590_B0330 or BM590_A1005 or BM590_B0698 or BM590_B0731.
- H2O + NAD(+) + L-glutamate ⇌ H(+) + NADH(2-) + NH4(+) + 2-oxoglutarate in the intracellular. L-glutamate:NAD+ oxidoreductase (deaminating) (EC 1.4.1.2, 1.4.1.3, 1.4.1.4), encoded by BM590_A1811 or BM590_A0235 or BM590_A0311 or BM590_A1493 or BM590_B0054 or BM590_B0055.
- H2O + NADP(+) + L-glutamate ⇌ H(+) + NH4(+) + 2-oxoglutarate + NADPH in the intracellular. L-Glutamate:NADP+ oxidoreductase (deaminating) (EC 1.4.1.13, 1.4.1.2, 1.4.1.3, 1.4.1.4), encoded by BM590_A0235 or BM590_A0311 or BM590_A1493 or BM590_A1811 or BM590_B0054 or BM590_B0055.
- NH4(+) + D-glutamate ⇌ D-glutamine + H2O in the intracellular. D-Glutamine amidohydrolase (EC 3.5.1.2, 3.5.1.35, 3.5.1.38), encoded by BM590_B0329 or BM590_B0330.
- L-glutamate ⇌ D-glutamate in the intracellular. glutamate racemase (EC 5.1.1.3), encoded by BM590_A1193.
- H(+) + ADP + phosphate + UDP-N-acetylmuramoyl-L-alanyl-D-glutamate(4-) ⇌ UDP-N-acetylmuramoyl-L-alaninate(3-) + ATP + D-glutamate in the intracellular. UDP-N-acetylmuramoyl-L-alanine:D-glutamate ligase(ADP-forming) (EC 6.3.2.9), encoded by BM590_A1434.
- H(+) + UDP-N-acetylmuramoyl-L-alaninate(3-) + ADP + phosphate ⇌ ATP + L-alanine zwitterion + UDP-N-acetyl-alpha-D-muramate in the intracellular. UDP-N-acetylmuramate:L-alanine ligase (ADP-forming) (EC 6.3.2.8), encoded by BM590_A1431.